One subsystem of AGORA2 Staphylococcus aureus M1450, a genome-scale metabolic model of Staphylococcus aureus M1450, version 2.01: 5 reactions and 3 genes.

1. beta-fructofuranosidase, EC 3.2.1.26
   H2O + Sucrose 6-phosphate => D-Fructose + D-Glucose 6-phosphate  (cytosol)

2. Alpha-Glucosidase, EC 3.2.1.20
   H2O + Maltose => 2 D-glucose  (cytosol)
   Genes: U95_RS08875

3. maltose-6-phosphate hydrolase, EC 3.2.1.122
   H2O + Maltose 6-phosphate => D-Glucose 6-phosphate + D-glucose  (cytosol)

4. maltose O-acetyltransferase, EC 2.3.1.79
   Acetyl-CoA + Maltose <=> Acetyl-maltose + CoA  (cytosol)
   Genes: U95_RS14365

5. trehalose-6-phosphate hydrolase, EC 3.2.1.93
   H2O + alpha,alpha-Trehalose 6-phosphate => D-Glucose 6-phosphate + D-glucose  (cytosol)
   Genes: U95_RS17290

Genes: U95_RS08875, U95_RS14365, U95_RS17290

Subsystem: Starch and sucrose metabolism